AGORA2 Pseudomonas aeruginosa M18: Tyrosine metabolism
Organism: Pseudomonas aeruginosa M18
23 reactions and 52 genes.
Reactions are grouped by the subsystem they have in other AGORA2 strains.

- 3,4-Dihydroxymandelaldehyde + H+ + NADH ⇌ 3,4-Dihydroxyphenylethyleneglycol + NAD+ in the cytoplasm. 3, 4-Dihydroxyphenylethyleneglycol:NAD+ Oxidoreductase (EC 1.1.1.1), encoded by WP_003113628.1 or PAM18_RS19850 or WP_009876076.1 or WP_003113749.1 or PAM18_RS15655 or WP_003119102.1 or PAM18_RS27120 or PAM18_RS28355 or PAM18_RS15000 or PAM18_RS14210 or WP_003120138.1.
- 3-Hydroxyphenylacetate + H+ + NADH + O2 → (3,4-dihydroxyphenyl)acetate + H2O + NAD+ in the cytoplasm. 3-Hydroxyphenylacetate,NADH:oxygen oxidoreductase (3-hydroxylating) (EC 1.14.13.3), encoded by PAM18_RS14305 or PAM18_RS04325.
- (3,4-dihydroxyphenyl)acetate + O2 → 5-Carboxymethyl-2-hydroxymuconate semialdehyde + H+ in the cytoplasm. 3,4-dihydroxyphenylacetate 2,3-dioxygenase (EC 1.13.11.15), encoded by PAM18_RS04150 or PAM18_RS04150.
- 5-Carboxymethyl-2-hydroxymuconate semialdehyde + H2O + NAD+ → 5-Carboxymethyl-2-hydroxymuconate + 2 H+ + NADH in the cytoplasm. 4 carboxy 2 hydroxymuconate 6 semialdehyde dehydrogenase (EC 1.1.1.312), encoded by PAM18_RS04155.
- 5-Carboxymethyl-2-hydroxymuconate ⇌ 5-Carboxy-2-oxohept-3-enedioate in the cytoplasm. 5 carboxymethyl 2 hydroxymuconate delta isomerase (EC 5.3.3.10), encoded by PAM18_RS04145.
- 5-Carboxy-2-oxohept-3-enedioate + H+ → 2-Hydroxyhepta-2-4-dienedioate + CO2 in the cytoplasm. 5 carboxy 2 oxohept 3 enedioate decarboxylation (EC 4.1.1.68), encoded by PAM18_RS04165 or PAM18_RS04160.
- 2-Hydroxyhepta-2-4-dienedioate ⇌ 2-Oxohept-3-ene-1,7-dioate in the cytoplasm. 2-hydroxyhepta-2,4-diene-1,7-dioate isomerase (EC 4.1.1.68), encoded by PAM18_RS04165 or PAM18_RS04160.
- 2-Oxohept-3-ene-1,7-dioate + H2O → 2,4-Dihydroxyhept-2-enedioate in the cytoplasm. 2-oxo-hept-3-ene-1,7-dioate hydratase (EC 4.2.1.-), encoded by WP_003101261.1 or PAM18_RS04135.
- 2,4-Dihydroxyhept-2-enedioate → Pyruvate + Succinic semialdehyde in the cytoplasm. 2,4-dihydroxyhept-2-ene-1,7-dioic acid aldolase (EC 4.1.2.52), encoded by WP_003101259.1 or PAM18_RS04130.
- 4-hydroxyphenylacetate + H+ + NADH + O2 → (3,4-dihydroxyphenyl)acetate + H2O + NAD+ in the cytoplasm. 4-hydroxyphenylacetate,nadh[c]:oxygen oxidoreductase (3-hydroxylating) (EC 1.14.13.3), encoded by PAM18_RS04325 or PAM18_RS14305.
- 2,5-dihydroxybenzoate + O2 ⇌ H+ + Maleylpyruvate in the cytoplasm. Gentisate:oxygen 1,2-oxidoreductase (decyclizing), encoded by PAM18_RS13230 or WP_014602869.1.
- Maleylpyruvate ⇌ 3-Fumarylpyruvate in the cytoplasm. 3-Maleylpyruvate cis-trans-isomerase, encoded by WP_014602327.1 or WP_014603256.1.
- L-Arogenate + NAD+ ⇌ CO2 + NADH + L-tyrosine in the cytoplasm. Arogenate dehydrogenase (NAD+) (EC 1.3.1.43), encoded by 941193.4.1883_23.peg.
- 2-Oxoglutarate + L-tyrosine ⇌ 3-(4-hydroxyphenyl)pyruvate + L-glutamate in the cytoplasm. Tyrosine Transaminase (EC 2.6.1.1, 2.6.1.5, 2.6.1.57, 2.6.1.9), encoded by 941193.4.276_21.peg or 941193.4.3130_21.peg or 941193.4.4701_20.peg or 941193.4.5743_21.peg or 941193.4.798_21.peg or 941193.4.835_21.peg.
- 3-(4-hydroxyphenyl)pyruvate + O2 → CO2 + homogentisate in the cytoplasm. 4-Hydroxyphenylpyruvate:Oxygen Oxidoreductase (EC 1.13.11.27), encoded by PAM18_RS01200 or WP_003106569.1 or PAM18_RS21320 or WP_003158513.1 or PAM18_RS21320 or WP_003158513.1 or PAM18_RS01200 or WP_003106569.1.
- homogentisate + O2 → 4-maleylacetoacetate + H+ in the cytoplasm. Homogentisate:Oxygen 1, 2-Oxidoreductase (Decyclizing) (EC 1.13.11.5), encoded by PAM18_RS15565 or WP_014602998.1.
- 3-(4-hydroxyphenyl)pyruvate + CoA + Oxidized ferredoxin + H+ ⇌ CO2 + Reduced ferredoxin + 4-Hydroxyphenylacetyl-CoA in the cytoplasm. indolepyruvate ferredoxin oxidoreductase (hydroxyphenylpyvurate) (EC 1.2.7.8), no gene assigned.
- 4-hydroxyphenylacetate + ATP + CoA ⇌ AMP + 4-Hydroxyphenylacetyl-CoA + Diphosphate in the cytoplasm. phenylacetate-CoA ligase (hydroxyphenylacetate) (EC 6.2.1.-), no gene assigned.
- NAD+ + Prephenate → 3-(4-hydroxyphenyl)pyruvate + CO2 + NADH in the cytoplasm. prephenate dehydrogenase (EC 1.3.1.12), encoded by 941193.4.1883_23.peg.
- NADP+ + Prephenate → 3-(4-hydroxyphenyl)pyruvate + CO2 + NADPH in the cytoplasm. PrephenateNADP+ oxidoreductase(decarboxylating) (EC 1.3.1.13), encoded by PAM18_RS09265.
- ATP + H+ + Protein tyrosine ⇌ Protein Tyrosine Phosphate + ADP in the cytoplasm. ATP:[protein]-L-tyrosine O-phosphotransferase (receptor-type), encoded by WP_003084101.1 or WP_014602767.1 or WP_003084206.1 or WP_014602951.1 or WP_014603072.1 or WP_014603359.1 or WP_003116398.1 or WP_003459222.1 or WP_014602963.1.
- S-Adenosyl-L-methionine + Tyramine → N-methyltyraminium + S-Adenosyl-L-homocysteine + H+ in the cytoplasm. Catechol O-Methyltransferase (EC 2.1.1.6), encoded by PAM18_RS10545.
- 2,5-dihydroxybenzoate + Hydrogen peroxide + H+ → Gentisate aldehyde + H2O + O2 in the cytoplasm. Aldehyde Oxidase Tyrosine Metabolism irreversible, encoded by WP_014603034.1 or WP_003102357.1.